# Folate biosynthesis - Caulobacter sp. FWC26
KEGG pathway cauf00790
Organism: Caulobacter sp. FWC26 (Prokaryotes > Bacteria > Alphaproteobacteria > Caulobacter)
Genes are placed on KEGG's reference pathway by orthology. The organism may not use every step.
Class: Metabolism > Metabolism of cofactors and vitamins

Tetrahydrofolate biosynthesis, GTP => THF (module M00126, complete in this genome):
Step 1: GTP => Formamidopyrimidine nucleoside triphosphate. GTP + H2O <=> Formamidopyrimidine nucleoside triphosphate (R00428, EC 3.5.4.16). Catalysed by GTP cyclohydrolase IA: folE (CSW63_04325).
Step 2: Formamidopyrimidine nucleoside triphosphate => 2,5-Diaminopyrimidine nucleoside triphosphate. Formamidopyrimidine nucleoside triphosphate + H2O <=> 2,5-Diaminopyrimidine nucleoside triphosphate + Formate (R05046, EC 3.5.4.16). Catalysed by GTP cyclohydrolase IA: folE.
Step 3: 2,5-Diaminopyrimidine nucleoside triphosphate <=> 2,5-Diamino-6-(5'-triphosphoryl-3',4'-trihydroxy-2'-oxopentyl)-amino-4-oxopyrimidine (R05048, EC 3.5.4.16). Catalysed by GTP cyclohydrolase IA: folE.
Step 4: 2,5-Diamino-6-(5'-triphosphoryl-3',4'-trihydroxy-2'-oxopentyl)-amino-4-oxopyrimidine => 7,8-Dihydroneopterin 3'-triphosphate. 7,8-Dihydroneopterin 3'-triphosphate + H2O <=> 2,5-Diamino-6-(5'-triphosphoryl-3',4'-trihydroxy-2'-oxopentyl)-amino-4-oxopyrimidine (R04639, EC 3.5.4.16). Catalysed by GTP cyclohydrolase IA: folE.
Step 5: 7,8-Dihydroneopterin 3'-triphosphate => Dihydroneopterin phosphate. Reaction R04638. No gene is listed for this step.
Step 6: Dihydroneopterin phosphate => 7,8-Dihydroneopterin. Reaction R04621. No gene is listed for this step.
- Alternative to steps 5-6: 7,8-Dihydroneopterin 3'-triphosphate => 7,8-Dihydroneopterin. 7,8-Dihydroneopterin 3'-triphosphate + 3 H2O <=> 7,8-Dihydroneopterin + 3 Orthophosphate (R04620, EC 3.1.3.1). Catalysed by alkaline phosphatase D: CSW63_04000, CSW63_04305, CSW63_05195, CSW63_06505, CSW63_10735.
Step 7: 7,8-Dihydroneopterin => 6-(Hydroxymethyl)-7,8-dihydropterin. 7,8-Dihydroneopterin <=> Glycolaldehyde + 6-(Hydroxymethyl)-7,8-dihydropterin (R03504, EC 4.1.2.25). Catalysed by 7,8-dihydroneopterin aldolase/epimerase/oxygenase: folB (CSW63_20440).
Step 8: 6-(Hydroxymethyl)-7,8-dihydropterin => 6-Hydroxymethyl-7,8-dihydropterin diphosphate. ATP + 6-(Hydroxymethyl)-7,8-dihydropterin <=> AMP + 6-Hydroxymethyl-7,8-dihydropterin diphosphate (R03503, EC 2.7.6.3). Catalysed by 2-amino-4-hydroxy-6-hydroxymethyldihydropteridine diphosphokinase: folK (CSW63_10645).
Step 9: From the product of step 7: 6-(Hydroxymethyl)-7,8-dihydropterin => Dihydropteroate. 6-(Hydroxymethyl)-7,8-dihydropterin + 4-Aminobenzoate <=> Dihydropteroate + H2O (R03066, EC 2.5.1.15). Catalysed by dihydropteroate synthase: folP (CSW63_19855).
Step 10: From the product of step 8: 6-Hydroxymethyl-7,8-dihydropterin diphosphate => Dihydropteroate. 6-Hydroxymethyl-7,8-dihydropterin diphosphate + 4-Aminobenzoate <=> Diphosphate + Dihydropteroate (R03067, EC 2.5.1.15). Catalysed by dihydropteroate synthase: folP.
Step 11: Dihydropteroate => Dihydrofolate. ATP + Dihydropteroate + L-Glutamate <=> ADP + Orthophosphate + Dihydrofolate (R02237, EC 6.3.2.12, 6.3.2.17). Catalysed by dihydrofolate synthase / folylpolyglutamate synthase: CSW63_02285.
Step 12: Dihydrofolate <=> Tetrahydrofolate. Tetrahydrofolate + NAD+ <=> Dihydrofolate + NADH + H+ (R00936, EC 1.5.1.3). Catalysed by dihydrofolate reductase: CSW63_09710. Alternatively: Tetrahydrofolate + NADP+ <=> Dihydrofolate + NADPH + H+ (R00939, EC 1.5.1.3). Catalysed by dihydrofolate reductase: CSW63_09710.

PreQ1 biosynthesis, GTP => 7-Aminomethyl-7-deazaguanine (module M00988, complete in this genome):
Step 1: GTP => Formamidopyrimidine nucleoside triphosphate. Reaction R00428 (folE), as in step 1 of module M00126.
Step 2: Formamidopyrimidine nucleoside triphosphate => 2,5-Diaminopyrimidine nucleoside triphosphate. Reaction R05046 (folE), as in step 2 of module M00126.
Step 3: 2,5-Diaminopyrimidine nucleoside triphosphate => 2,5-Diamino-6-(5'-triphosphoryl-3',4'-trihydroxy-2'-oxopentyl)-amino-4-oxopyrimidine. Reaction R05048 (folE), as in step 3 of module M00126.
Step 4: 2,5-Diamino-6-(5'-triphosphoryl-3',4'-trihydroxy-2'-oxopentyl)-amino-4-oxopyrimidine => 7,8-Dihydroneopterin 3'-triphosphate. Reaction R04639 (folE), as in step 4 of module M00126.
Step 5: 7,8-Dihydroneopterin 3'-triphosphate => 6-Carboxy-5,6,7,8-tetrahydropterin. 7,8-Dihydroneopterin 3'-triphosphate + H2O <=> 6-Carboxy-5,6,7,8-tetrahydropterin + Acetaldehyde + Triphosphate (R09959, EC 4.1.2.50). Catalysed by 6-pyruvoyltetrahydropterin/6-carboxytetrahydropterin synthase: CSW63_05750.
Step 6: 6-Carboxy-5,6,7,8-tetrahydropterin => 7-Carboxy-7-carbaguanine. 6-Carboxy-5,6,7,8-tetrahydropterin <=> 7-Carboxy-7-carbaguanine + Ammonia (R10002, EC 4.3.99.3). Catalysed by 7-carboxy-7-deazaguanine synthase: queE (CSW63_05745).
Step 7: 7-Carboxy-7-carbaguanine => 7-Cyano-7-carbaguanine. 2 ATP + Ammonia + 7-Carboxy-7-carbaguanine <=> 2 AMP + 2 Diphosphate + 7-Cyano-7-carbaguanine (R09978, EC 6.3.4.20). Catalysed by 7-cyano-7-deazaguanine synthase: queC (CSW63_05740).
Step 8: 7-Cyano-7-carbaguanine => 7-Aminomethyl-7-carbaguanine. 7-Aminomethyl-7-carbaguanine + 2 NADP+ <=> 7-Cyano-7-carbaguanine + 2 NADPH + 2 H+ (R07605, EC 1.7.1.13). Catalysed by 7-cyano-7-deazaguanine reductase: queF (CSW63_07405).

Molybdenum cofactor biosynthesis, GTP => molybdenum cofactor (module M00880, complete in this genome):
Step 1: GTP => (8S)-3',8-Cyclo-7,8-dihydroguanosine 5'-triphosphate. GTP + S-Adenosyl-L-methionine + Reduced acceptor <=> (8S)-3',8-Cyclo-7,8-dihydroguanosine 5'-triphosphate + 5'-Deoxyadenosine + L-Methionine + Acceptor (R09394, EC 4.1.99.22). Catalysed by GTP 3',8-cyclase: moaA (CSW63_01700), moaA (CSW63_03695).
Step 2: (8S)-3',8-Cyclo-7,8-dihydroguanosine 5'-triphosphate => Precursor Z. (8S)-3',8-Cyclo-7,8-dihydroguanosine 5'-triphosphate + H2O <=> Precursor Z + Diphosphate (R11372, EC 4.6.1.17). Catalysed by cyclic pyranopterin monophosphate synthase: moaC (CSW63_01680), moaC (CSW63_03710).
Step 3: Precursor Z => Molybdopterin. Precursor Z + 2 Thiocarboxy-[sulfur-carrier protein] <=> Molybdopterin + 2 Sulfur-carrier protein (R09395, EC 2.8.1.12). Catalysed by molybdopterin synthase catalytic subunit: CSW63_01690.
Step 4: Molybdopterin => Adenylated molybdopterin. ATP + Molybdopterin <=> Diphosphate + Adenylated molybdopterin (R09726, EC 2.7.7.75). Catalysed by molybdopterin adenylyltransferase: moaB (CSW63_01685), moaB (CSW63_03715).
Step 5: Adenylated molybdopterin => Molybdoenzyme molybdenum cofactor. Adenylated molybdopterin + Molybdate <=> Molybdoenzyme molybdenum cofactor + AMP + H2O (R09735, EC 2.10.1.1). Catalysed by molybdopterin molybdotransferase: CSW63_03720, CSW63_05485.

Further reactions:
- GTP => 2,5-Diamino-6-(5-phospho-D-ribosylamino)pyrimidin-4(3H)-one. GTP + 4 H2O <=> Formate + 2,5-Diamino-6-(5-phospho-D-ribosylamino)pyrimidin-4(3H)-one + 2 Orthophosphate (R00425, EC 3.5.4.25). Catalysed by 3,4-dihydroxy 2-butanone 4-phosphate synthase / GTP cyclohydrolase II: CSW63_14665.
- 7,8-Dihydroneopterin 3'-triphosphate => 6-Pyruvoyltetrahydropterin. 7,8-Dihydroneopterin 3'-triphosphate <=> 6-Pyruvoyltetrahydropterin + Triphosphate (R04286, EC 4.2.3.12). Catalysed by 6-pyruvoyltetrahydropterin/6-carboxytetrahydropterin synthase: CSW63_05750.
- 7,8-Dihydroneopterin => 7,8-Dihydroxanthopterin. 7,8-Dihydroneopterin + Oxygen <=> 7,8-Dihydroxanthopterin + Formate + Glycolaldehyde (R11037, EC 1.13.11.81). Catalysed by 7,8-dihydroneopterin aldolase/epimerase/oxygenase: folB.
- 7,8-Dihydroneopterin <=> 7,8-Dihydromonapterin (R11073, EC 5.1.99.8). Catalysed by 7,8-dihydroneopterin aldolase/epimerase/oxygenase: folB.
- Dihydrofolate <=> Folate. Dihydrofolate + NAD+ <=> Folate + NADH + H+ (R02235, EC 1.5.1.3). Catalysed by dihydrofolate reductase: CSW63_09710.
- Folate => Tetrahydrofolate. Tetrahydrofolate + 2 NAD+ <=> Folate + 2 NADH + 2 H+ (R00937, EC 1.5.1.3). Catalysed by dihydrofolate reductase: CSW63_09710.
- Tetrahydrofolate <=> THF-L-glutamate. ATP + Tetrahydrofolate + L-Glutamate <=> ADP + Orthophosphate + THF-L-glutamate (R00942, EC 6.3.2.17). Catalysed by dihydrofolate synthase / folylpolyglutamate synthase: CSW63_02285.
- Folate => Tetrahydrofolate. Tetrahydrofolate + 2 NADP+ <=> Folate + 2 NADPH + 2 H+ (R00940, EC 1.5.1.3). Catalysed by dihydrofolate reductase: CSW63_09710.
- Dihydrofolate <=> Folate. Dihydrofolate + NADP+ <=> Folate + NADPH + H+ (R02236, EC 1.5.1.3). Catalysed by dihydrofolate reductase: CSW63_09710.
- Tetrahydrobiopterin => 4a-Hydroxytetrahydrobiopterin. L-Phenylalanine + Tetrahydrobiopterin + Oxygen <=> L-Tyrosine + 4a-Hydroxytetrahydrobiopterin (R07211, EC 1.14.16.1). Catalysed by phenylalanine-4-hydroxylase: CSW63_10955.
- 4a-Hydroxytetrahydrobiopterin => Dihydrobiopterin. 4a-Hydroxytetrahydrobiopterin <=> Dihydrobiopterin + H2O (R04734, EC 4.2.1.96). Catalysed by 4a-hydroxytetrahydrobiopterin dehydratase: CSW63_21335.
- 7,8-Dihydrobiopterin => Tetrahydrobiopterin. Tetrahydrobiopterin + NADP+ <=> 7,8-Dihydrobiopterin + NADPH + H+ (R11765, EC 1.5.1.3). Catalysed by dihydrofolate reductase: CSW63_09710.
- Molybdoenzyme molybdenum cofactor => Guanylyl molybdenum cofactor. Molybdoenzyme molybdenum cofactor + GTP <=> Guanylyl molybdenum cofactor + Diphosphate (R11581, EC 2.7.7.77). Catalysed by molybdenum cofactor guanylyltransferase: CSW63_03760, CSW63_06125.
- Molybdoenzyme molybdenum cofactor => Cytidylyl molybdenum cofactor. Molybdoenzyme molybdenum cofactor + CTP <=> Cytidylyl molybdenum cofactor + Diphosphate (R11582, EC 2.7.7.76). Catalysed by molybdenum cofactor cytidylyltransferase: CSW63_01705.
- Chorismate => 4-Amino-4-deoxychorismate. Chorismate + L-Glutamine <=> 4-Amino-4-deoxychorismate + L-Glutamate (R01716, EC 2.6.1.85). Catalysed by para-aminobenzoate synthetase component I: pabB (CSW63_06675).
- THF-polyglutamate <=> THF-polyglutamate. ATP + THF-polyglutamate(n) + L-Glutamate <=> ADP + Orthophosphate + THF-polyglutamate(n+1) (R04241, EC 6.3.2.17). Catalysed by dihydrofolate synthase / folylpolyglutamate synthase: CSW63_02285.

Compounds on the reference map, across all species:
GTP; Tetrahydrofolate; 5-Phospho-alpha-D-ribose 1-diphosphate; 4-Hydroxybenzoate; Chorismate; Glycolaldehyde; Dihydrobiopterin; Tetrahydrobiopterin; Dihydrofolate; Folate; 4-Aminobenzoate; Sepiapterin; Dihydropteroate; 5,6,7,8-Tetrahydromethanopterin; 6-(Hydroxymethyl)-7,8-dihydropterin; 2,5-Diamino-6-(5-phospho-D-ribosylamino)pyrimidin-4(3H)-one; Pyrimidodiazepine; 7,8-Dihydrobiopterin; THF-polyglutamate; 6-Pyruvoyltetrahydropterin; 6-Lactoyl-5,6,7,8-tetrahydropterin; 6-Hydroxymethyl-7,8-dihydropterin diphosphate; 7,8-Dihydroneopterin; 7,8-Dihydroneopterin 3'-triphosphate; Formamidopyrimidine nucleoside triphosphate; 2,5-Diaminopyrimidine nucleoside triphosphate; Molybdopterin; Dihydroneopterin phosphate; Neopterin; 7,8-Dihydromethanopterin; 2,5-Diamino-6-(5'-triphosphoryl-3',4'-trihydroxy-2'-oxopentyl)-amino-4-oxopyrimidine; Biopterin; THF-L-glutamate; 4-Amino-4-deoxychorismate; 4a-Hydroxytetrahydrobiopterin; 7-Cyano-7-carbaguanine; 7-Aminomethyl-7-carbaguanine; Molybdoenzyme molybdenum cofactor; Precursor Z; Tetrahydrosarcinapterin; Adenylated molybdopterin; Guanylyl molybdenum cofactor; 6-Carboxy-5,6,7,8-tetrahydropterin; 7-Carboxy-7-carbaguanine; L-threo-Tetrahydrobiopterin; 4-(beta-D-Ribofuranosyl)aniline 5'-phosphate; N-[(7,8-Dihydropterin-6-yl)methyl]-4-(beta-D-ribofuranosyl)aniline 5'-phosphate; 7,8-Dihydroneopterin 2'-phosphate; 7,8-Dihydroneopterin 2',3'-cyclic phosphate; 5,6,7,8-Tetrahydromonapterin; 7,8-Dihydromonapterin; 7,8-Dihydroxanthopterin; 7,8-Dihydromonapterin 3'-triphosphate; 4-(beta-D-Ribofuranosyl)phenol 5'-phosphate; (8S)-3',8-Cyclo-7,8-dihydroguanosine 5'-triphosphate; Cytidylyl molybdenum cofactor; Thio-molybdenum cofactor; 6-(1'-Hydroxy-2'-oxopropyl)-tetrahydropterin

Modules complete in this genome:
- Tetrahydrofolate biosynthesis, GTP => THF (M00126)
- Molybdenum cofactor biosynthesis, GTP => molybdenum cofactor (M00880)
- PreQ1 biosynthesis, GTP => 7-Aminomethyl-7-deazaguanine (M00988)

Related pathways:
- Purine metabolism; Benzoate degradation; Phenylalanine, tyrosine and tryptophan biosynthesis; One carbon pool by folate; Methane metabolism
